metannogen (qiqiguana/candor): Riboflavin metabolism
Organism: an organism or community that the file does not name
5 reactions.
The model file names no subsystems; reactions are grouped by the subsystem or pathway that their identifiers have in BiGG, VMH, KEGG or MetaCyc, so a group may be only a fragment of its pathway.

1. FAD_nucleotidohydrolase (R00160_HR00170_cyto)
   FAD + H2O -> AMP + FMN  (cytosol)

2. ATP:FMN_adenylyltransferase (R00161_HR02854_cyto)
   ATP + FMN -> Diphosphate + FAD  (cytosol)

3. ATP:riboflavin 5' phosphotransferase (R00549_HR00362_cyto)
   ATP + Riboflavin <-> ADP + FMN  (cytosol)

4. FAD_nucleotidohydrolase (R00160_HR00170_lyso)
   FAD + H2O -> AMP + FMN  (lysosome)

5. Riboflavin 5 phosphate phosphohydrolase acid optimum (R00548_HR00361_lyso)
   FMN + H2O -> Orthophosphate + Riboflavin  (lysosome)